One subsystem of 1224745.3.PATRIC.KEGGprot.bhi (csbl/cdifficile_diet_interactions), a genome-scale metabolic model of an organism or community that the file does not name: 22 reactions and 43 genes.
The model file names no subsystems; reactions are grouped by the subsystem or pathway that their identifiers have in BiGG, VMH, KEGG or MetaCyc, so a group may be only a fragment of its pathway.
Identifiers like fbt:D770_25305 are KEGG genes, often of other species, which seem to stand in for this genome's matching genes.

- 4-Guanidinobutanamide + H2O → 4-Guanidinobutanoate + NH3 in the cytosol. 4-Guanidinobutanamide amidohydrolase (EC 3.5.1.4), encoded by fbt:D770_25305 or lagg:B0E33_10030 or vei:Veis_0353.
- Allophanate + H2O + 3 H+ → 2 CO2 + 2 NH3 in the cytosol. Urea-1-carboxylate amidohydrolase (EC 3.5.1.54), encoded by rle:pRL100433 or ndp:E2C04_14660.
- 5-Aminopentanoate + (R)-Lipoic acid ⇌ D-Proline + Dihydrolipoate in the cytosol. 5-Aminopentanoate:lipoate oxidoreductase (cyclizing) (EC 1.21.4.1), encoded by got:AXE85_08095 or cdl:CDR20291_3101 or piv:NCTC13079_00347 or toc:Toce_1683 or ccha:ELD05_12230 or cdf:CD630_32440 or cdf:CD630_04420 or toc:Toce_1679.
- Creatinine + H2O + H+ ⇌ N-Methylhydantoin + NH3 in the cytosol. Creatinine iminohydrolase (EC 3.5.4.1, 3.5.4.21), encoded by loki:Lokiarch_40350.
- N-Methylhydantoin + 2 H2O + ATP → N-Carbamoylsarcosine + ADP + Phosphate + 2 H+ in the cytosol. N-Methylimidazolidine-2,4-dione amidohydrolase (ATP-hydrolysing) (EC 3.5.2.14), encoded by erf:FIU90_14340.
- (2S,4R)-2-amino-4-hydroxypentanedioate + 2-Oxoglutarate ⇌ (2R)-2-hydroxy-4-oxopentanedioate + L-Glutamate in the cytosol. L-erythro-4-Hydroxyglutamate:2-oxoglutarate aminotransferase (EC 2.6.1.1, 2.6.1.23), encoded by cdf:CD630_13390 or pdc:CDIF630_03092.
- L-Glutamate + Acetyl-CoA → N-Acetyl-L-glutamate + CoA + H+ in the cytosol. Amino-Acid N-Acetyltransferase (EC 2.3.1.1), encoded by mfz:AOB57_009545 or csr:Cspa_c42080 or dsy:DSY1415 or cdf:CD630_20330.
- N-Acetylornithine + L-Glutamate ⇌ Ornithine + N-Acetyl-L-glutamate in the cytosol. 2-N-acetyl-L-ornithine:L-glutamate N-acetyltransferase (EC 2.3.1.35), encoded by cdf:CD630_20330.
- Ornithine + H+ → Putrescine + CO2 in the cytosol. Ornithine Decarboxylase (EC 4.1.1.17), encoded by nsh:GXM_10276.
- Acetyl-CoA + Putrescine → N-Acetylputrescine + CoA + H+ in the cytosol. Acetyl-Coa:Putrescine N-Acetyltransferase (EC 2.3.1.57), encoded by psn:Pedsa_0823 or erd:G7062_03840 or fno:Fnod_1206 or cad:Curi_c28520 or bmyc:DJ92_5606 or cdf:CD630_12120.
- Carbamoylphosphate + Ornithine → Citrulline + Phosphate + H+ in the cytosol. Carbamoyl-phosphate:L-ornithine carbamoyltransferase (EC 2.1.3.3), encoded by cdf:CD630_20300 or csci:HDCHBGLK_00892.
- N-Acetyl-L-citrulline + H2O ⇌ Acetate + Citrulline in the cytosol. N-acetyl-L-citrulline amidohydrolase (EC 3.5.1.16), encoded by cdf:CD630_03030.
- H2O + N-Acetylornithine ⇌ Acetate + Ornithine in the cytosol. 2-N-acetyl-L-ornithine amidohydrolase (EC 3.5.1.14, 3.5.1.16), encoded by cdf:CD630_03030.
- Ornithine → L-Proline + NH3 in the cytosol. L-Ornithine Ammonia-Lyase (Cyclizing; L-Proline-Forming) (EC 4.3.1.12), encoded by cdf:CD630_05440.
- L-Proline + NADP ⇌ 1-Pyrroline-5-carboxylate + NADPH + 2 H+ in the cytosol. 1-pyrroline-5-carboxylate reductase (EC 1.5.1.2), encoded by fpla:A4U99_07255 or cdc:CD196_1368 or tphg:FUT81_06700 or cdf:CD630_32810.
- NAD + L-Proline ⇌ NADH + 2 H+ + 1-Pyrroline-5-carboxylate in the cytosol. 1-pyrroline-5-carboxylate reductase (EC 1.5.1.2), encoded by fpla:A4U99_07255 or cdc:CD196_1368 or tphg:FUT81_06700 or cdf:CD630_32810.
- L-Proline → D-Proline in the cytosol. Proline Racemase (EC 5.1.1.4), encoded by apra:G3A50_21160 or cdf:CD630_32370.
- gamma-L-Glutamylputrescine + H2O + O2 → gamma-glutamyl-gamma-butyraldehyde + NH3 + H2O2 in the cytosol. rxn05124 (EC 1.4.3.-, 1.4.3.M3), encoded by bfd:NCTC4823_03406 or btt:HD73_0482.
- N4-Acetylaminobutanal + H2O + NAD ⇌ 4-Acetamidobutanoate + NADH + 2 H+ in the cytosol. N4-Acetylaminobutanal:NAD+ oxidoreductase (EC 1.2.1.3), encoded by cdc:CD196_2070.
- 4-Aminobutanal + H2O + NADP ⇌ NADPH + 2 H+ + GABA in the cytosol. 4-Aminobutyraldehyde:NAD+ oxidoreductase (EC 1.2.1.3), encoded by cdc:CD196_2070.
- Agmatine + H2O → Urea + Putrescine in the cytosol. Agmatinase (EC 3.5.3.11), encoded by cdf:CD630_08910.
- Creatinine + H2O ⇌ Creatine in the cytosol. Creatinine amidohydrolase (EC 3.5.2.10), encoded by crs:FQB35_12790.

Genes: mfz:AOB57_009545, csr:Cspa_c42080, dsy:DSY1415, cdf:CD630_20330, nsh:GXM_10276, fbt:D770_25305, lagg:B0E33_10030, vei:Veis_0353, fpla:A4U99_07255, cdc:CD196_1368, tphg:FUT81_06700, cdf:CD630_32810, psn:Pedsa_0823, erd:G7062_03840, fno:Fnod_1206, cad:Curi_c28520, bmyc:DJ92_5606, cdf:CD630_12120, cdf:CD630_20300, csci:HDCHBGLK_00892, rle:pRL100433, ndp:E2C04_14660, got:AXE85_08095, cdl:CDR20291_3101, piv:NCTC13079_00347, toc:Toce_1683, ccha:ELD05_12230, cdf:CD630_32440, cdf:CD630_04420, toc:Toce_1679, erf:FIU90_14340, loki:Lokiarch_40350, cdf:CD630_13390, pdc:CDIF630_03092, bfd:NCTC4823_03406, btt:HD73_0482, cdc:CD196_2070, cdf:CD630_03030, cdf:CD630_05440, apra:G3A50_21160, cdf:CD630_32370, cdf:CD630_08910, crs:FQB35_12790

Subsystem: Arginine and proline metabolism